# Viral life cycle - HIV-1 - Citrobacter sp. TBCP-5362
KEGG pathway ciq03250
Organism: Citrobacter sp. TBCP-5362 (Prokaryotes > Bacteria > Enterobacteria > Citrobacter)
Genes are placed on KEGG's reference pathway by orthology. The organism may not use every step.
Only part of this genome's gene assignments is listed here.
Class: Genetic Information Processing > Information processing in viruses

Genes
- ppiA (FD428_01760): peptidyl-prolyl cis-trans isomerase A (cyclophilin A) [K03767; EC 5.2.1.8]
